Pathway: Ascorbate and aldarate metabolism - Yersinia hibernica LC20
KEGG pathway yel00053
Organism: Yersinia hibernica LC20 (Prokaryotes > Bacteria > Enterobacteria > Yersinia)
Genes are placed on KEGG's reference pathway by orthology. The organism may not use every step.
Class: Metabolism > Carbohydrate metabolism

## Ascorbate degradation, ascorbate => D-xylulose-5P (module M00550, partly present)
1) Ascorbate => L-Ascorbate 6-phosphate. Protein N(pi)-phospho-L-histidine + Ascorbate <=> Protein histidine + L-Ascorbate 6-phosphate (R07671, EC 2.7.1.194). Catalysed by ascorbate PTS system EIIA or EIIAB component: cmtB (LC20_03710); ascorbate PTS system EIIB component: LC20_03711; ascorbate PTS system EIIC component: LC20_03712.
2) L-Ascorbate 6-phosphate => 3-Dehydro-L-gulonate 6-phosphate. Reaction R07677. No gene is listed for this step.
3) 3-Dehydro-L-gulonate 6-phosphate => L-Xylulose 5-phosphate. Reaction R07125. No gene is listed for this step.
4) L-Xylulose 5-phosphate => L-Ribulose 5-phosphate. L-Ribulose 5-phosphate <=> L-Xylulose 5-phosphate (R03244, EC 5.1.3.22). Catalysed by L-ribulose-5-phosphate 3-epimerase: LC20_04308.
5) L-Ribulose 5-phosphate <=> D-Xylulose 5-phosphate (R05850, EC 5.1.3.4). Catalysed by L-ribulose-5-phosphate 4-epimerase: LC20_04301, araD (LC20_02645).

## Further reactions
UDP-glucose => UDP-glucuronate. UDP-glucose + H2O + 2 NAD+ <=> UDP-glucuronate + 2 NADH + 2 H+ (R00286, EC 1.1.1.22). Catalysed by UDPglucose 6-dehydrogenase: LC20_02538.
L-Galactose => L-Galactono-1,4-lactone. L-Galactose + NAD+ <=> L-Galactono-1,4-lactone + NADH + H+ (R07675, EC 1.1.1.122). Catalysed by D-threo-aldose 1-dehydrogenase: LC20_08425.
5-Dehydro-4-deoxy-D-glucarate <=> 2-Hydroxy-3-oxopropanoate + Pyruvate. 5-Dehydro-4-deoxy-D-glucarate <=> Pyruvate + 2-Hydroxy-3-oxopropanoate (R02754, EC 4.1.2.20). Catalysed by 2-dehydro-3-deoxyglucarate aldolase: LC20_04847.
2-Hydroxy-3-oxopropanoate + Pyruvate <=> 2-Dehydro-3-deoxy-D-glucarate (R03277, EC 4.1.2.20). Catalysed by 2-dehydro-3-deoxyglucarate aldolase: LC20_04847.
L-Galactonate => D-Tagaturonate. L-Galactonate + NAD+ <=> D-Tagaturonate + NADH + H+ (R12146, EC 1.1.1.414). Catalysed by L-galactonate 5-dehydrogenase: LC20_03197.
3-Dehydro-L-gulonate => 3-Dehydro-L-gulonate 6-phosphate. 3-Dehydro-L-gulonate + ATP <=> 3-Dehydro-L-gulonate 6-phosphate + ADP (R07127, EC 2.7.1.53). Catalysed by L-xylulokinase: LC20_04309.

## Compounds on the reference map, across all species
Pyruvate; 2-Oxoglutarate; UDP-glucose; Ascorbate; GDP-mannose; myo-Inositol; UDP-glucuronate; D-Glucuronate; D-Arabinose; D-Xylulose 5-phosphate; L-Arabinose; D-Galacturonate; 2,5-Dioxopentanoate; L-Arabinonate; D-Tagaturonate; UDP-D-galacturonate; 3-Dehydro-L-gulonate; D-Arabinono-1,4-lactone; 5-Dehydro-4-deoxy-D-glucarate; 2-Dehydro-3-deoxy-L-arabinonate; L-Gulonate; D-Glucarate; D-Arabinonate; D-Galactarate; L-Gulono-1,4-lactone; Monodehydroascorbate; L-Ribulose 5-phosphate; L-Arabinono-1,4-lactone; L-Galactono-1,4-lactone; 2-Hydroxy-3-oxopropanoate; Threonate; L-Galactose; GDP-L-galactose; D-Glucuronolactone; beta-D-Glucuronoside; 3-Dehydro-L-threonate; L-xylo-Hexulonolactone; L-Xylulose 5-phosphate; 2-Dehydro-3-deoxy-D-xylonate; 2-Dehydro-3-deoxy-D-glucarate; 1-Phospho-alpha-D-galacturonate; (4R,5S)-4,5,6-Trihydroxy-2,3-dioxohexanoate; D-Glucuronate 1-phosphate; L-Xylonate; L-Lyxonate; Dehydroascorbate; Dehydro-D-arabinono-1,4-lactone; 3-Dehydro-L-gulonate 6-phosphate; L-Gulose; L-Gulose 1-phosphate; GDP-L-gulose; beta-L-Galactose 1-phosphate; L-Galactonate; L-Ascorbate 6-phosphate; D-Galactaro-1,5-lactone; D-Galactaro-1,4-lactone; L-Galactono-1,5-lactone

## Related pathways
Citrate cycle (TCA cycle); Pentose and glucuronate interconversions; Fructose and mannose metabolism; Amino sugar and nucleotide sugar metabolism; Glyoxylate and dicarboxylate metabolism
